One subsystem of ecModel_batch (SysBioChalmers/EnzymeConstrained_humanModels), a genome-scale metabolic model of Homo sapiens: 15 reactions and 12 genes.

- globotriaosylceramide [lysosome] + UDP-N-acetyl-D-galactosamine [lysosome] + 0.24582 prot_O75752 [extracellular] -> globoside [lysosome] + H+ [lysosome] + UDP [lysosome]. (No1), encoded by B3GALNT1.
- LacCer pool [cytosol] + UDP-galactose [cytosol] + 4444.44 prot_Q9NPC4 [extracellular] -> globotriaosylceramide [cytosol] + H+ [cytosol] + UDP [cytosol]. (No1), encoded by A4GALT.
- globotriaosylceramide [cytosol] + H2O [cytosol] + 2.7778e-11 prot_P06280 [extracellular] -> galactose [cytosol] + LacCer pool [cytosol]. (No1), encoded by GLA.
- globotriaosylceramide [cytosol] + UDP-N-acetyl-D-galactosamine [cytosol] + 0.24582 prot_O75752 [extracellular] -> globoside [cytosol] + H+ [cytosol] + UDP [cytosol]. (No1), encoded by B3GALNT1.
- globoside + H2O -> pmet_HMR_0807 in the cytosol. (arm), encoded by HEXB or HEXD or HEXA.
- 2.0032e-07 prot_P07686 [extracellular] + pmet_HMR_0807 [cytosol] -> globotriaosylceramide [cytosol] + N-acetylgalactosamine [cytosol]. (No1), encoded by HEXB.
- 2.0032e-07 prot_Q8WVB3 [extracellular] + pmet_HMR_0807 [cytosol] -> globotriaosylceramide [cytosol] + N-acetylgalactosamine [cytosol]. (No2), encoded by HEXD.
- 2.0032e-07 prot_P06865 [extracellular] + pmet_HMR_0807 [cytosol] -> globotriaosylceramide [cytosol] + N-acetylgalactosamine [cytosol]. (No3), encoded by HEXA.
- globoside [cytosol] + UDP-galactose [cytosol] + 5.4616e-08 prot_Q9Y2C3 [extracellular] -> galactosylgloboside [cytosol] + H+ [cytosol] + UDP [cytosol]. (No1), encoded by B3GALT5.
- CMP-N-acetylneuraminate + galactosylgloboside -> pmet_HMR_0812 in the cytosol. (arm), encoded by ST3GAL1 or ST3GAL4 or ST3GAL2.
- 8.6806e-06 prot_Q11201 [extracellular] + pmet_HMR_0812 [cytosol] -> CMP [cytosol] + monosialylgalactosylgloboside [cytosol]. (No1), encoded by ST3GAL1.
- 0.00047081 prot_Q11206 [extracellular] + pmet_HMR_0812 [cytosol] -> CMP [cytosol] + monosialylgalactosylgloboside [cytosol]. (No2), encoded by ST3GAL4.
- 8.6806e-06 prot_Q16842 [extracellular] + pmet_HMR_0812 [cytosol] -> CMP [cytosol] + monosialylgalactosylgloboside [cytosol]. (No3), encoded by ST3GAL2.
- globoside [cytosol] + UDP-N-acetyl-D-galactosamine [cytosol] + 8.0051e-05 prot_Q8N5D6 [extracellular] -> H+ [cytosol] + IV3GalNAca-Gb4Cer [cytosol] + UDP [cytosol]. (No1), encoded by GBGT1.
- H2O [cytosol] + IV3GalNAca-Gb4Cer [cytosol] + 1.7042e-05 prot_P17050 [extracellular] -> globoside [cytosol] + N-acetylgalactosamine [cytosol]. (No1), encoded by NAGA.

Genes: A4GALT, GLA, B3GALNT1, HEXB, HEXD, HEXA, B3GALT5, GBGT1, NAGA, ST3GAL1, ST3GAL4, ST3GAL2

Subsystem: Glycosphingolipid biosynthesis-globo series